Organism: Acidaminococcus fermentans DSM 20731
Category: Metabolite Pathway / Metabolic
Propagated by homology from SMP0000983

Summary:
The glyoxylate cycle starts with the interaction of Acetyl-Coa with a water molecule and Oxalacetic acid interact through a Citrate synthase resulting in a release of a coenzyme a and citric acid. The citric acid gets dehydrated through a citrate hydro-lyase resulting in the release of a water molecule and cis-Aconitic acid. The cis-Aconitic acid is then hydrated in an reversible reaction through an aconitate hydratase resulting in an Isocitric acid. The isocitric acid then interacts in a reversible reaction through isocitrate lyase resulting in the release of a succinic acid and a glyoxylic acid. The glyoxylic acid then reacts in a reversible reaction with an acetyl-coa, and a water molecule in a reversible reaction, resulting in a release of a coenzyme A, a hydrogen ion and an L-malic acid. The L-malic acid interacts in a reversible reaction through a NAD driven malate dehydrogenase resulting in the release of NADH, a hydrogen ion and an Oxalacetic acid.

Pathway: Secondary Metabolites: Glyoxylate Cycle (SMP0443506)